Path2Models BMID000000141501: Pantothenate and CoA biosynthesis
Organism: Staphylococcus aureus (strain Mu50 / ATCC 700699)
19 reactions and 16 genes.
The model assigns no subsystems; reactions are grouped by the KEGG pathway of their KEGG reaction, so a group may be only a fragment of its pathway. Arrows are two-way because the pipeline did not curate directions.

1. pyruvate:pyruvate acetaldehydetransferase (decarboxylating), EC 2.2.1.6, 4.1.3.18
   H(+) + 2 pyruvate ⇌ CO(2) + 2-acetyllactate  (intracellular)
   Genes: SAV2054 or SAV2055 or SAV2207

2. 2,3-Dihydroxy-3-methylbutanoate:NADP+ oxidoreductase (isomerizing), EC 1.1.1.86
   H(+) + 2-acetyllactate + NADPH ⇌ NADP(+) + 2,3-dihydroxy-3-methylbutanoate  (intracellular)
   Genes: SAV2056

3. 2,3-Dihydroxy-3-methylbutanoate hydro-lyase, EC 4.2.1.9
   2,3-dihydroxy-3-methylbutanoate ⇌ H2O + 3-methyl-2-oxobutanoate  (intracellular)
   Genes: SAV2053

4. L-Valine:2-oxoglutarate aminotransferase, EC 2.6.1.42, 2.6.1.6
   3-methyl-2-oxobutanoate + L-glutamate ⇌ L-valine zwitterion + 2-oxoglutarate  (intracellular)
   Genes: SAV0554

5. 5,10-Methylenetetrahydrofolate:3-methyl-2-oxobutanoate hydroxymethyltransferase, EC 2.1.2.11
   (6R)-5,10-methylenetetrahydrofolate + H2O + 3-methyl-2-oxobutanoate ⇌ (6S)-5,6,7,8-tetrahydrofolate + 2-dehydropantoate  (intracellular)
   Genes: SAV2599

6. (R)-Pantoate:NADP+ 2-oxidoreductase, EC 1.1.1.169
   H(+) + NADPH + 2-dehydropantoate ⇌ NADP(+) + (R)-pantoate  (intracellular)
   Genes: SAV2443 or SAV2600

7. (R)-Pantoate:beta-alanine ligase (AMP-forming), EC 6.3.2.1
   H(+) + diphosphate(3-) + AMP + (R)-pantothenate ⇌ beta-alanine zwitterion + ATP + (R)-pantoate  (intracellular)
   Genes: SAV2598

8. L-aspartate 1-carboxy-lyase (beta-alanine-forming), EC 4.1.1.11, 4.1.1.15
   H(+) + L-aspartate(1-) ⇌ CO(2) + beta-alanine zwitterion  (intracellular)
   Genes: SAV2597

9. Pantothenate amidohydrolase, EC 3.5.1.22
   H2O + (R)-pantothenate ⇌ beta-alanine zwitterion + (R)-pantoate  (intracellular)
   Genes: SAV2598

10. N-[(R)-4'-Phosphopantothenoyl]-L-cysteine carboxy-lyase, EC 4.1.1.36
   H(+) + N-[(R)-4-phosphonatopantothenoyl]-L-cysteinate ⇌ CO(2) + D-pantetheine 4'-phosphate  (intracellular)
   Genes: SAV1211

11. ATP:pantothenate 4'-phosphotransferase, EC 2.7.1.33, 2.7.1.34
   H(+) + D-pantetheine 4'-phosphate + ADP ⇌ pantetheine + ATP  (intracellular)
   Genes: SAV2130

12. ATP:pantetheine-4'-phosphate adenylyltransferase, EC 2.7.7.3
   H(+) + ATP + D-pantetheine 4'-phosphate ⇌ diphosphate(3-) + 3'-dephospho-CoA(2-)  (intracellular)
   Genes: SAV1125

13. ATP:dephospho-CoA 3'-phosphotransferase, EC 2.7.1.24
   H(+) + CoA + ADP ⇌ ATP + 3'-dephospho-CoA(2-)  (intracellular)
   Genes: SAV1688

14. Dephospho-CoA nucleotidohydrolase, EC 3.6.1.9
   H2O + 3'-dephospho-CoA(2-) ⇌ 2 H(+) + AMP + D-pantetheine 4'-phosphate  (intracellular)
   Genes: SAV1125

15. (R)-4'-Phosphopantothenate:L-cysteine ligase, EC 6.3.2.5
   H(+) + diphosphate(3-) + AMP + N-[(R)-4-phosphonatopantothenoyl]-L-cysteinate ⇌ ATP + (R)-4'-phosphopantothenate + L-cysteine zwitterion  (intracellular)
   Genes: SAV1211

16. (R)-4'-Phosphopantothenate:L-cysteine ligase, EC 6.3.2.5
   (R)-4'-phosphopantothenate + L-cysteine zwitterion + CTP(3-) ⇌ H(+) + diphosphate(3-) + CMP + N-[(R)-4-phosphonatopantothenoyl]-L-cysteinate  (intracellular)
   Genes: SAV1211

17. ATP:pantothenate 4'-phosphotransferase, EC 2.7.1.33
   H(+) + N-[(R)-4-phosphonatopantothenoyl]-L-cysteinate + ADP ⇌ ATP + N-[(R)-pantothenoyl]-L-cysteinate  (intracellular)
   Genes: SAV2130

18. ATP:pantothenate 4'-phosphotransferase, EC 2.7.1.33
   H(+) + (R)-4'-phosphopantothenate + ADP ⇌ ATP + (R)-pantothenate  (intracellular)
   Genes: SAV2130

19. CoA:apo-[acyl-carrier-protein] pantetheinephosphotransferase, EC 2.7.8.-, 2.7.8.7
   CoA + apo-[acyl-carrier protein] ⇌ adenosine 3',5'-bisphosphate + holo-[acyl-carrier protein]  (intracellular)
   Genes: SAV2071